GCA_900200035.1 (dienerlab/2026_strain_course): 2-hydroxypenta-2,4-dienoate degradation
Organism: an organism or community that the file does not name
10 reactions and 7 genes.

- NAD + CoA + Acetaldehyde <=> H+ + NADH + Acetyl-CoA in the cytosol. acetaldehyde:NAD+ oxidoreductase (CoA-acetylating) (EC 1.2.1.10), encoded by FZTC01000019_1_722 or FZTC01000019_1_787 or FZTC01000022_1_317.
- Pyruvate + Acetaldehyde <=> 4-Hydroxy-2-oxovalerate in the cytosol. 4-hydroxy-2-oxopentanoate pyruvate-lyase (acetaldehyde-forming) (EC 4.1.3.39), encoded by FZTC01000014_1_72 or FZTC01000019_1_721 or FZTC01000022_1_163.
- NAD + CoA + Butanal <=> H+ + NADH + Butyryl-CoA in the cytosol. butanal:NAD+ oxidoreductase (CoA-acylating) (EC 1.2.1.10), encoded by FZTC01000019_1_722 or FZTC01000019_1_787 or FZTC01000022_1_317.
- H2O + Oxopent-4-enoate => 4-Hydroxy-2-oxovalerate in the cytosol. 2-oxopent-4-enoate hydratase (EC 4.2.1.80), encoded by FZTC01000019_1_723.
- 4-Carboxy-4-hydroxy-2-oxoadipate <=> H2O + 4-Carboxy-2-oxo-3-hexenedioate in the cytosol. 4-Carboxy-4-hydroxy-2-oxoadipate hydro-lyase (EC 4.2.1.80), encoded by FZTC01000019_1_723.
- H2O + 2-Oxohex-trans-4-enoate <=> 4-Hydroxy-2-oxohexanoate in the cytosol. rxn03609 (EC 4.2.1.80), encoded by FZTC01000019_1_723.
- Pyruvate + Propanal <=> 4-Hydroxy-2-oxohexanoate in the cytosol. 4-hydroxy-2-oxopentanoate aldolase(p-xylene) (EC 4.1.3.39), encoded by FZTC01000014_1_72 or FZTC01000019_1_721 or FZTC01000022_1_163.
- H2O + 2-Hydroxy-cis-hex-2,4-dienoate => 4-Hydroxy-2-oxohexanoate in the cytosol. 4-Hydroxy-2-oxohexanoate hydro-lyase (EC 4.2.1.80), encoded by FZTC01000019_1_723.
- H2O + 4-Carboxy-2-hydroxyhexa-2,4-dienedioate <=> 4-oxalcitromalate in the cytosol. 4-oxalmesaconate hydratase (EC 4.2.1.80), encoded by FZTC01000019_1_723.
- H2O + 2-keto-4-pentenoate => 4-Hydroxy-2-oxovalerate in the cytosol. 2-keto-4-pentenoate (vinylpyruvate)hydratase (EC 4.2.1.80), encoded by FZTC01000019_1_723.